Path2Models BMID000000142499: One carbon pool by folate
Organism: Candidatus Kinetoplastibacterium galatii TCC219
18 reactions and 7 genes.
The model assigns no subsystems; reactions are grouped by the KEGG pathway of their KEGG reaction, so a group may be only a fragment of its pathway. Arrows are two-way because the pipeline did not curate directions.

1. 5,10-Methylenetetrahydrofolate:dUMP C-methyltransferase (MNXR5095_i), EC 2.1.1.45
   (6R)-5,10-methylenetetrahydrofolate + dUMP ⇌ dTMP + dihydrofolate(2-)  (intracellular)
   Genes: ST1E_0342

2. 5,6,7,8-tetrahydrofolate:NAD+ oxidoreductase (MNXR14705_i), EC 1.5.1.3
   H(+) + NADH(2-) + dihydrofolate(2-) ⇌ (6S)-5,6,7,8-tetrahydrofolate + NAD(+)  (intracellular)
   Genes: ST1E_0341

3. dihydrofolate:NAD+ oxidoreductase (MNXR14999_i), EC 1.5.1.3
   H(+) + NADH(2-) + folate ⇌ dihydrofolate(2-) + NAD(+)  (intracellular)
   Genes: ST1E_0341

4. 5,6,7,8-tetrahydrofolate:NADP+ oxidoreductase (MNXR1561_i), EC 1.5.1.3
   H(+) + dihydrofolate(2-) + NADPH ⇌ NADP(+) + (6S)-5,6,7,8-tetrahydrofolate  (intracellular)
   Genes: ST1E_0341

5. dihydrofolate:NADP+ oxidoreductase (MNXR2269_i), EC 1.5.1.3
   H(+) + NADPH + folate ⇌ dihydrofolate(2-) + NADP(+)  (intracellular)
   Genes: ST1E_0341

6. 5,10-methylenetetrahydrofolate:NADP+ oxidoreductase (MNXR3642_i), EC 1.5.1.5
   (6R)-5,10-methylenetetrahydrofolate + NADP(+) ⇌ (6R)-5,10-methenyltetrahydrofolate + NADPH  (intracellular)
   Genes: ST1E_0603

7. R04326 (MNXR15637_i), EC 2.1.2.2
   H2O + N(1)-(5-phospho-D-ribosyl)glycinamide(1-) + (6R)-5,10-methenyltetrahydrofolate ⇌ 2 H(+) + N(2)-formyl-N(1)-(5-phospho-D-ribosyl)glycinamide(2-) + (6S)-5,6,7,8-tetrahydrofolate  (intracellular)
   Genes: ST1E_0519

8. 10-Formyltetrahydrofolate:5'-phosphoribosylglycinamide formyltransferase (MNXR2551_i), EC 2.1.2.2
   H(+) + N(2)-formyl-N(1)-(5-phospho-D-ribosyl)glycinamide(2-) + (6S)-5,6,7,8-tetrahydrofolate ⇌ 10-formyltetrahydrofolate(2-) + N(1)-(5-phospho-D-ribosyl)glycinamide(1-)  (intracellular)
   Genes: ST1E_0519 or ST1E_0933

9. 10-Formyltetrahydrofolate:5'-phosphoribosyl-5-amino-4-imidazolecarboxamide formyltransferase (MNXR588_i), EC 2.1.2.3
   10-formyltetrahydrofolate(2-) + 5-amino-1-(5-phospho-D-ribosyl)imidazole-4-carboxamide(2-) ⇌ 5-formamido-1-(5-phospho-D-ribosyl)imidazole-4-carboxamide(2-) + (6S)-5,6,7,8-tetrahydrofolate  (intracellular)
   Genes: ST1E_0933 or ST1E_0519

10. 5,10-Methylenetetrahydrofolate:glycine hydroxymethyltransferase (MNXR2619_i), EC 2.1.2.1
   (6R)-5,10-methylenetetrahydrofolate + H2O + glycine ⇌ L-serine + (6S)-5,6,7,8-tetrahydrofolate  (intracellular)
   Genes: ST1E_0029

11. 10-Formyltetrahydrofolate:L-methionyl-tRNA N-formyltransferase (MNXR55425_i), EC 2.1.2.9
   (6S)-5,6,7,8-tetrahydrofolate + N-formylmethionyl-tRNA(fMet) ⇌ 10-formyltetrahydrofolate(2-) + Met-tRNA(Met)  (intracellular)
   Genes: ST1E_0075

12. 5,10-Methenyltetrahydrofolate 5-hydrolase (decyclizing) (MNXR3641_i), EC 3.5.4.9, 6.3.4.3
   H2O + (6R)-5,10-methenyltetrahydrofolate ⇌ H(+) + 10-formyltetrahydrofolate(2-)  (intracellular)
   Genes: ST1E_0603

13. Formate:tetrahydrofolate ligase (ADP-forming) (MNXR2319_i), EC 3.5.4.9, 6.3.4.3
   ATP + formate + (6S)-5,6,7,8-tetrahydrofolate ⇌ 10-formyltetrahydrofolate(2-) + ADP + phosphate  (intracellular)
   Genes: ST1E_0519 or ST1E_0933

14. 5,6,7,8-tetrahydrofolate:NAD+ oxidoreductase (MNXR14706_i), EC 1.5.1.3
   2 H(+) + 2 NADH(2-) + folate ⇌ (6S)-5,6,7,8-tetrahydrofolate + 2 NAD(+)  (intracellular)
   Genes: ST1E_0341

15. 5,10-methylenetetrahydrofolate:NAD+ oxidoreductase (MNXR3643_i), EC 1.5.1.15, 1.5.1.5
   (6R)-5,10-methylenetetrahydrofolate + NAD(+) ⇌ NADH(2-) + (6R)-5,10-methenyltetrahydrofolate  (intracellular)
   Genes: ST1E_0603

16. 5,6,7,8-tetrahydrofolate:NADP+ oxidoreductase (MNXR14707_i), EC 1.5.1.3
   2 H(+) + 2 NADPH + folate ⇌ 2 NADP(+) + (6S)-5,6,7,8-tetrahydrofolate  (intracellular)
   Genes: ST1E_0341

17. 5,10-Methylenetetrahydrofolate:D-alanine 2-hydroxymethyltransferase (MNXR14750_i), EC 2.1.2.7
   D-alanine zwitterion + (6R)-5,10-methylenetetrahydrofolate + H2O ⇌ 2-methylserine zwitterion + (6S)-5,6,7,8-tetrahydrofolate  (intracellular)
   Genes: ST1E_0029

18. S-aminomethyldihydrolipoylprotein:(6S)-tetrahydrofolate aminomethyltransferase (ammonia-forming) (MNXR55550_i), EC 2.1.2.10
   NH4(+) + dihydrolipoylprotein + (6R)-5,10-methylenetetrahydrofolate ⇌ (6S)-5,6,7,8-tetrahydrofolate + S(8)-aminomethyldihydrolipoylprotein  (intracellular)
   Genes: ST1E_0029

Genes: ST1E_0519, ST1E_0933, ST1E_0342, ST1E_0029, ST1E_0341, ST1E_0603, ST1E_0075